One subsystem of S14_minglc_871_04-11-2021 (andreas-wagner-uzh/community-assembly-2022), a genome-scale metabolic model of an organism or community that the file does not name: 8 reactions.
The model file names no subsystems; reactions are grouped by the subsystem or pathway that their identifiers have in BiGG, VMH, KEGG or MetaCyc, so a group may be only a fragment of its pathway.

1. 3alpha,7alpha-dihydroxy-5beta-cholestanate,NADPH:oxygenoxidoreductase (26-hydroxylating)
   NADPH + O2 + H+ + 3alpha,7alpha-Dihydroxy-5beta-cholestan-26-al => H2O + NADP + 3alpha,7alpha-Dihydroxy-5beta-cholestanate  (cytosol)

2. R08759
   5beta-Cholestane-3alpha,7alpha,12alpha,26-tetrol => 2 H+ + 3alpha,7alpha,12alpha-Trihydroxy-5beta-cholestan-26-al  (cytosol)

3. 3alpha,7alpha-dihydroxy-5beta-cholanoyl-CoA:taurineN-choloyltransferase
   taur + Chenodeoxycholoyl-CoA => CoA + Taurochenodeoxycholate  (cytosol)

4. 3alpha,7alpha-dihydroxy-5beta-cholanoyl-CoA:glycineN-choloyltransferase
   Glycine + Chenodeoxycholoyl-CoA => CoA + Chenodeoxyglycocholate  (cytosol)

5. Choloyl-CoA:glycine N-choloyltransferase
   Glycine + Choloyl-CoA => CoA + Glycocholate  (cytosol)

6. Glycocholate amidohydrolase
   H2O + Glycocholate => Glycine + Cholate  (cytosol)

7. choloyl-CoA hydrolase
   H2O + Choloyl-CoA <=> CoA + Cholate  (cytosol)

8. Cholate:CoA ligase (AMP-forming)
   ATP + CoA + Cholate <=> PPi + AMP + Choloyl-CoA  (cytosol)

Subsystem: Primary bile acid biosynthesis